Glyoxylate and dicarboxylate metabolism in Clostridium acetobutylicum DSM 1731
Subsystem of Path2Models BMID000000141349, a genome-scale metabolic model of Clostridium acetobutylicum DSM 1731. It holds 21 reactions and 18 genes.
The model assigns no subsystems; reactions are grouped by the KEGG pathway of their KEGG reaction, so a group may be only a fragment of its pathway. Arrows are two-way because the pipeline did not curate directions.

1. isocitrate hydro-lyase (cis-aconitate-forming), EC 4.2.1.3
   H2O + cis-aconitate(3-) ⇌ isocitrate(3-)  (intracellular)
   Genes: SMB_RS05115 [SMB_G0988]

2. citrate hydro-lyase (cis-aconitate-forming), EC 4.2.1.3, 4.2.1.4
   H2O + cis-aconitate(3-) ⇌ citrate  (intracellular)
   Genes: SMB_RS05115 [SMB_G0988] or MetaCyc_GIVN_1032_MONOMER

3. acetyl-CoA:oxaloacetate C-acetyltransferase (thioester-hydrolysing), EC 2.3.3.1, 2.3.3.3, 4.1.3.7
   H2O + acetyl-CoA(4-) + oxaloacetate ⇌ H(+) + CoA + citrate  (intracellular)

4. Acetyl-CoA:acetyl-CoA C-acetyltransferase, EC 2.3.1.16, 2.3.1.9
   CoA + acetoacetyl-CoA(4-) ⇌ 2 acetyl-CoA(4-)  (intracellular)
   Genes: SMB_RS14730 [SMB_G2909] or SMB_RS19565 [SMB_P077]

5. L-Glutamate:ammonia ligase (ADP-forming), EC 6.3.1.2
   H(+) + L-glutamine zwitterion + ADP + phosphate ⇌ NH4(+) + ATP + L-glutamate  (intracellular)
   Genes: SMB_RS13540 [SMB_G2693] or MetaCyc_GIVN_2736_MONOMER

6. glycine synthase, EC 1.4.4.2, 1.8.1.4, 2.1.2.10
   glycine + (6S)-5,6,7,8-tetrahydrofolate + NAD(+) ⇌ NADH(2-) + CO(2) + NH4(+) + (6R)-5,10-methylenetetrahydrofolate  (intracellular)

7. Formate:NAD+ oxidoreductase, EC 1.2.1.2
   formate + NAD(+) ⇌ NADH(2-) + CO(2)  (intracellular)
   Genes: MetaCyc_GIVN_99_MONOMER

8. D-Glycerate:NAD+ 2-oxidoreductase, EC 1.1.1.26, 1.1.1.29, 1.1.1.79, 1.1.1.81
   H(+) + NADH(2-) + 3-hydroxypyruvate ⇌ D-glycerate + NAD(+)  (intracellular)
   Genes: SMB_RS15090 [SMB_G2981] or MetaCyc_GIVN_3051_MONOMER

9. ATP:(R)-glycerate 3-phosphotransferase, EC 2.7.1.31
   H(+) + 3-phospho-D-glycerate + ADP ⇌ D-glycerate + ATP  (intracellular)
   Genes: SMB_RS14520 [SMB_G2870]

10. D-Glycerate:NADP+ 2-oxidoreductase, EC 1.1.1.79, 1.1.1.81, 1.1.1.92
   H(+) + 3-hydroxypyruvate + NADPH ⇌ D-glycerate + NADP(+)  (intracellular)
   Genes: SMB_RS15090 [SMB_G2981]

11. glycolate:NADP+ oxidoreductase, EC 1.1.1.26, 1.1.1.79
   H(+) + NADPH + glyoxylate ⇌ glycolate + NADP(+)  (intracellular)
   Genes: SMB_RS15090 [SMB_G2981]

12. 2-Phosphoglycolate phosphohydrolase, EC 3.1.3.18
   H2O + 2-phosphonatoglycolate(3-) ⇌ glycolate + phosphate  (intracellular)
   Genes: SMB_RS02305 [SMB_G0426] or SMB_RS12750 [SMB_G2531]

13. Glycolate:NAD+ oxidoreductase, EC 1.1.1.26, 1.1.1.29, 1.1.1.79
   H(+) + NADH(2-) + glyoxylate ⇌ glycolate + NAD(+)  (intracellular)
   Genes: SMB_RS15090 [SMB_G2981]

14. Glycolate:oxygen 2-oxidoreductase, EC 1.1.3.-, 1.1.3.15
   hydrogen peroxide + glyoxylate ⇌ glycolate + dioxygen  (intracellular)
   Genes: SMB_RS15090 [SMB_G2981]

15. glycolate:acceptor 2-oxidoreductase, EC 1.1.99.14
   AH2 + glyoxylate ⇌ glycolate + an oxidized electron acceptor  (intracellular)
   Genes: SMB_RS15090 [SMB_G2981]

16. (S)-malate:NAD+ oxidoreductase, EC 1.1.1.299, 1.1.1.37, 1.1.1.38
   H(+) + NADH(2-) + oxaloacetate ⇌ NAD(+) + (S)-malate  (intracellular)

17. 5,10-Methylenetetrahydrofolate:glycine hydroxymethyltransferase, EC 2.1.2.1
   (6R)-5,10-methylenetetrahydrofolate + H2O + glycine ⇌ L-serine + (6S)-5,6,7,8-tetrahydrofolate  (intracellular)
   Genes: glyA [SMB_G2297] or MetaCyc_GIVN_2335_MONOMER

18. L-Serine:glyoxylate aminotransferase, EC 2.6.1.45
   L-serine + glyoxylate ⇌ glycine + 3-hydroxypyruvate  (intracellular)
   Genes: glyA [SMB_G2297]

19. 10-Formyltetrahydrofolate amidohydrolase, EC 3.5.1.10
   H2O + 10-formyltetrahydrofolate(2-) ⇌ H(+) + formate + (6S)-5,6,7,8-tetrahydrofolate  (intracellular)

20. 4-hydroxy-2-oxoglutarate glyoxylate-lyase (pyruvate-forming), EC 4.1.1.3, 4.1.2.14, 4.1.3.16
   pyruvate + glyoxylate ⇌ 4-hydroxy-2-oxoglutarate(2-)  (intracellular)
   Genes: SMB_RS02185 [SMB_G0402] or SMB_RS15230 [SMB_G3009]

21. (3R)-3-Hydroxybutanoyl-CoA hydro-lyase, EC 1.1.1.36, 4.2.1.55
   H2O + crotonoyl-CoA(4-) ⇌ (R)-3-hydroxybutanoyl-CoA(4-)  (intracellular)
   Genes: SMB_RS13920 [SMB_G2747] or MetaCyc_GIVN_2813_MONOMER

Genes: SMB_RS05115, MetaCyc_GIVN_1032_MONOMER, SMB_RS14730, SMB_RS19565, SMB_RS13540, MetaCyc_GIVN_2736_MONOMER, SMB_RS14520, SMB_RS15090, MetaCyc_GIVN_3051_MONOMER, glyA, MetaCyc_GIVN_2335_MONOMER, SMB_RS02185, SMB_RS15230, SMB_RS02305, SMB_RS12750, SMB_RS13920, MetaCyc_GIVN_2813_MONOMER, MetaCyc_GIVN_99_MONOMER